Cardiolipin Biosynthesis CL(a-13:0/i-14:0/i-18:0/i-19:0) (SMP0046127, PW047033)

Organism: Homo sapiens
Category: Disease

Summary
Cardiolipin (CL) is an important component of the inner mitochondrial membrane where it constitutes about 20% of the total lipid composition. It is essential for the optimal function of numerous enzymes that are involved in mitochondrial energy metabolism. (Wikipedia) Cardiolipin biosynthesis occurs mainly in the mitochondria, but there also exists an alternative synthesis route for CDP-diacylglycerol that takes place in the endoplasmic reticulum. This second route may supplement this pathway. All membrane-localized enzymes are coloured dark green in the image. First, dihydroxyacetone phosphate (or glycerone phosphate) from glycolysis is used by the cytosolic enzyme glycerol-3-phosphate dehydrogenase [NAD(+)] to synthesize sn-glycerol 3-phosphate. Second, the mitochondrial outer membrane enzyme glycerol-3-phosphate acyltransferase esterifies an acyl-group to the sn-1 position of sn-glycerol 3-phosphate to form 1-acyl-sn-glycerol 3-phosphate (lysophosphatidic acid or LPA). Third, the enzyme 1-acyl-sn-glycerol-3-phosphate acyltransferase converts LPA into phosphatidic acid (PA or 1,2-diacyl-sn-glycerol 3-phosphate) by esterifying an acyl-group to the sn-2 position of the glycerol backbone. PA is then transferred to the inner mitochondrial membrane to continue cardiolipin synthesis. Fourth, magnesium-dependent phosphatidate cytidylyltransferase catalyzes the conversion of PA into CDP-diacylglycerol. Fifth, CDP-diacylglycerol--glycerol-3-phosphate 3-phosphatidyltransferase synthesizes phosphatidylglycerophosphate (PGP). Sixth, phosphatidylglycerophosphatase and protein-tyrosine phosphatase dephosphorylates PGP to form phosphatidylglycerol (PG). Last, cardiolipin synthase catalyzes the synthesis of cardiolipin by transferring a phosphatidyl group from a second CDP-diacylglycerol to PG. It requires a divalent metal cation cofactor. Newly synthesized cardiolipins undergo remodeling, a process carried out by the enzyme tafazzin. A mutated tafazzin gene disrupts this post-synthetic remodeling and causes Barth syndrome (BTHS), an X-linked human disease (PMID: 16973164). BTHS patients seem to lack acyl specificity and consequently, many potential cardiolipin species can exist (PMID: 16226238).

Proteins
Phosphatidate cytidylyltransferase 2 (CDS2, O95674); Cardiolipin synthase (CRLS1, Q9UJA2); CDP-diacylglycerol--glycerol-3-phosphate 3-phosphatidyltransferase, mitochondrial (PGS1, Q32NB8); Glycerol-3-phosphate acyltransferase 1, mitochondrial (GPAM, Q9HCL2); Glycerol-3-phosphate dehydrogenase [NAD(+)], cytoplasmic (GPD1, P21695); Phosphatidylglycerophosphatase and protein-tyrosine phosphatase 1 (PTPMT1, Q8WUK0); 1-acyl-sn-glycerol-3-phosphate acyltransferase epsilon (AGPAT5, Q9NUQ2)

Metabolites
Anteisotridecanoyl-CoA; CDP-DG(a-13:0/i-14:0); CDP-DG(i-18:0/i-19:0); CL(a-13:0/i-14:0/i-18:0/i-19:0); Coenzyme A; Cytidine monophosphate; Cytidine triphosphate; Dihydroxyacetone phosphate; Glycerol 3-phosphate; Hydrogen Ion; Isotetradecanoyl-CoA; LPA(a-13:0/0:0); NAD; NADH; PA(a-13:0/i-14:0); PG(a-13:0/i-14:0); PGP(a-13:0/i-14:0); Phosphate; Pyrophosphate; Water

Steps
1. NADH + Dihydroxyacetone phosphate + Hydrogen Ion => NAD + Glycerol 3-phosphate; catalysed by Glycerol-3-phosphate dehydrogenase [NAD(+)], cytoplasmic (GPD1)
2. Anteisotridecanoyl-CoA + Glycerol 3-phosphate => Coenzyme A + LPA(a-13:0/0:0); catalysed by Glycerol-3-phosphate acyltransferase 1, mitochondrial (GPAM)
3. LPA(a-13:0/0:0) + Isotetradecanoyl-CoA => Coenzyme A + PA(a-13:0/i-14:0); catalysed by 1-acyl-sn-glycerol-3-phosphate acyltransferase epsilon (AGPAT5)
4. Cytidine triphosphate + PA(a-13:0/i-14:0) => CDP-DG(a-13:0/i-14:0) + Pyrophosphate; catalysed by Phosphatidate cytidylyltransferase 2 (CDS2); EC 2.7.7.41
5. CDP-DG(a-13:0/i-14:0) + Glycerol 3-phosphate => Cytidine monophosphate + PGP(a-13:0/i-14:0); catalysed by CDP-diacylglycerol--glycerol-3-phosphate 3-phosphatidyltransferase, mitochondrial (PGS1); EC 2.7.8.5
6. Water + PGP(a-13:0/i-14:0) => PG(a-13:0/i-14:0) + Phosphate; catalysed by Phosphatidylglycerophosphatase and protein-tyrosine phosphatase 1 (PTPMT1)
7. PG(a-13:0/i-14:0) + CDP-DG(i-18:0/i-19:0) => Cytidine monophosphate + CL(a-13:0/i-14:0/i-18:0/i-19:0); catalysed by Cardiolipin synthase (CRLS1)

Linked pathways
Glycolysis via Dihydroxyacetone phosphate

References
PMID 16678169, PMID 21173190, PMID 22409430, PMID 18238778, PMID 16460752, PMID 24549054, PMID 7772607, PMID 14702039, PMID 17974005